Citric Acid Cycle in an organism or community that the file does not name
Subsystem of bin.4.permissive (franciscozorrilla/metaGEM), a genome-scale metabolic model of an organism or community that the file does not name. It holds 10 reactions and 6 genes.
The model file names no subsystems; reactions are grouped by the subsystem or pathway that their identifiers have in BiGG, VMH, KEGG or MetaCyc, so a group may be only a fragment of its pathway.

- Acetyl-CoA + H2O + Oxaloacetate -> Citrate + CoA + H+ in the cytosol. Citrate synthase (EC 2.3.3.3), encoded by NODE_115_length_4907_cov_2_268343.
- Citrate <-> Isocitrate in the cytosol. Aconitase (EC 4.2.1.3), encoded by NODE_278_length_2852_cov_2_362174.
- Cis-Aconitate + H2O <-> Isocitrate in the cytosol. Aconitase (half-reaction B, Isocitrate hydro-lyase) (EC 4.2.1.3), encoded by NODE_278_length_2852_cov_2_362174.
- Isocitrate + NADP+ <-> 2-Oxoglutarate + CO2 + NADPH in the cytosol. Isocitrate dehydrogenase (NADP) (EC 1.1.1.42), encoded by NODE_188_length_3689_cov_2_526142.
- 2-Oxoglutarate + CoA + NAD+ -> CO2 + NADH + Succinyl-CoA in the cytosol. 2-Oxogluterate dehydrogenase (EC 2.3.1.61), encoded by NODE_533_length_1321_cov_3_295419 or NODE_660_length_642_cov_3_655877 or (NODE_533_length_1321_cov_3_295419 and NODE_660_length_642_cov_3_655877).
- ATP + CoA + Succinate <-> ADP + Phosphate + Succinyl-CoA in the cytosol. Succinyl-CoA synthetase (ADP-forming) (EC 6.2.1.5), encoded by NODE_119_length_4784_cov_2_831465.
- 2-Oxoglutarate + H+ -> CO2 + Succinic semialdehyde in the cytosol. 2 oxoglutarate decarboxylase (EC 4.1.1.71), encoded by NODE_660_length_642_cov_3_655877.
- Citrate <-> Cis-Aconitate + H2O in the cytosol. Aconitase (half-reaction A, Citrate hydro-lyase) (EC 4.2.1.3), encoded by NODE_278_length_2852_cov_2_362174.
- 2-Demethylmenaquinol 8 + Fumarate -> 2-Demethylmenaquinone 8 + Succinate in the cytosol. Fumarate reductase (EC 1.3.99.1), no gene assigned.
- Fumarate + H2O <-> L-Malate in the cytosol. Fumarase (EC 4.2.1.2), no gene assigned.